Pathway: Glycine, serine and threonine metabolism - Bacteroides fragilis 638R
KEGG pathway bfg00260
Organism: Bacteroides fragilis 638R (Prokaryotes > Bacteria > Bacteroidota > Bacteroides)
Genes are placed on KEGG's reference pathway by orthology. The organism may not use every step.
Class: Metabolism > Amino acid metabolism

[Serine biosynthesis, glycerate-3P => serine (module M00020, complete in this genome)]
1. 3-Phospho-D-glycerate <=> 3-Phosphonooxypyruvate. 3-Phospho-D-glycerate + NAD+ <=> 3-Phosphonooxypyruvate + NADH + H+ (R01513, EC 1.1.1.95). Catalysed by D-3-phosphoglycerate dehydrogenase / 2-oxoglutarate reductase: serA (BF638R_2144).
2. 3-Phosphonooxypyruvate <=> O-Phospho-L-serine. O-Phospho-L-serine + 2-Oxoglutarate <=> 3-Phosphonooxypyruvate + L-Glutamate (R04173, EC 2.6.1.52). Catalysed by phosphoserine aminotransferase: serC (BF638R_2143).
3. O-Phospho-L-serine => L-Serine. O-Phospho-L-serine + H2O <=> L-Serine + Orthophosphate (R00582, EC 3.1.3.3). Catalysed by phosphoserine phosphatase: BF638R_2401.

[Glycine cleavage system (module M00621, complete in this genome)]
1. Glycine + Lipoylprotein <=> [Protein]-S8-aminomethyldihydrolipoyllysine + CO2 (R03425, EC 1.4.4.2). Catalysed by glycine cleavage system P protein (glycine dehydrogenase): BF638R_2150.
2. [Protein]-S8-aminomethyldihydrolipoyllysine + Tetrahydrofolate <=> Dihydrolipoylprotein + 5,10-Methylenetetrahydrofolate + Ammonia (R04125, EC 2.1.2.10). Catalysed by glycine cleavage system T protein (aminomethyltransferase): gcvT (BF638R_1305).
3. Dihydrolipoylprotein => Lipoylprotein. Dihydrolipoylprotein + NAD+ <=> Lipoylprotein + NADH + H+ (R03815, EC 1.8.1.4). Catalysed by dihydrolipoyl dehydrogenase: pdhD (BF638R_0023), lpd (BF638R_1634).
4. From the substrate of step 2: Glycine + Tetrahydrofolate => Ammonia + 5,10-Methylenetetrahydrofolate. Glycine + Tetrahydrofolate + NAD+ <=> 5,10-Methylenetetrahydrofolate + Ammonia + CO2 + NADH + H+ (R01221, EC 1.4.1.27). Catalysed by glycine cleavage system P protein (glycine dehydrogenase): BF638R_2150; dihydrolipoyl dehydrogenase: pdhD, lpd; glycine cleavage system T protein (aminomethyltransferase): gcvT; glycine cleavage system H protein: BF638R_4244.

[Threonine biosynthesis, aspartate => homoserine => threonine (module M00018, partly present)]
1. L-Aspartate => 4-Phospho-L-aspartate. ATP + L-Aspartate <=> ADP + 4-Phospho-L-aspartate (R00480, EC 2.7.2.4). Catalysed by aspartate kinase: lysC (BF638R_0573), BF638R_2894; bifunctional aspartokinase / homoserine dehydrogenase 1: thrA (BF638R_0605).
2. 4-Phospho-L-aspartate => L-Aspartate 4-semialdehyde. L-Aspartate 4-semialdehyde + Orthophosphate + NADP+ <=> 4-Phospho-L-aspartate + NADPH + H+ (R02291, EC 1.2.1.11). Catalysed by aspartate-semialdehyde dehydrogenase: asd (BF638R_0450).
3. L-Aspartate 4-semialdehyde <=> L-Homoserine. L-Homoserine + NAD+ <=> L-Aspartate 4-semialdehyde + NADH + H+ (R01773, EC 1.1.1.3). Catalysed by bifunctional aspartokinase / homoserine dehydrogenase 1: thrA. Alternatively: L-Homoserine + NADP+ <=> L-Aspartate 4-semialdehyde + NADPH + H+ (R01775, EC 1.1.1.3). Catalysed by bifunctional aspartokinase / homoserine dehydrogenase 1: thrA.
4. L-Homoserine => O-Phospho-L-homoserine. Reaction R01771. No gene is listed for this step.
5. O-Phospho-L-homoserine => L-Threonine. O-Phospho-L-homoserine + H2O <=> L-Threonine + Orthophosphate (R01466, EC 4.2.3.1). Catalysed by threonine synthase: thrC (BF638R_0607).

[Further reactions]
  Glycine <=> L-Serine. 5,10-Methylenetetrahydrofolate + Glycine + H2O <=> Tetrahydrofolate + L-Serine (R00945, EC 2.1.2.1). Catalysed by glycine hydroxymethyltransferase: glyA (BF638R_2316).
  L-Serine => Pyruvate. L-Serine <=> Pyruvate + Ammonia (R00220, EC 4.3.1.17). Catalysed by L-serine dehydratase: BF638R_1283.
  L-Threonine <=> Glycine. L-Threonine <=> Glycine + Acetaldehyde (R00751, EC 4.1.2.48). Catalysed by threonine aldolase: BF638R_3240.
  Glycine <=> L-2-Amino-3-oxobutanoic acid. Acetyl-CoA + Glycine <=> CoA + L-2-Amino-3-oxobutanoic acid (R00371, EC 2.3.1.29). Catalysed by glycine C-acetyltransferase: BF638R_1996, kbl (BF638R_2873).
  Glycine <=> L-Allothreonine. L-Allothreonine <=> Glycine + Acetaldehyde (R06171, EC 4.1.2.48). Catalysed by threonine aldolase: BF638R_3240.
  L-Allothreonine => L-2-Amino-3-oxobutanoic acid. L-Allothreonine + NADP+ <=> L-2-Amino-3-oxobutanoic acid + NADPH + H+ (R10851, EC 1.1.1.381). Catalysed by 3-hydroxy acid dehydrogenase / malonic semialdehyde reductase: BF638R_1671.
  L-Serine => Phosphatidylserine. CDP-diacylglycerol + L-Serine <=> CMP + Phosphatidylserine (R01800, EC 2.7.8.8). Catalysed by CDP-diacylglycerol---serine O-phosphatidyltransferase: BF638R_0681.
  L-Serine => L-Tryptophan. L-Serine + Indoleglycerol phosphate <=> L-Tryptophan + D-Glyceraldehyde 3-phosphate + H2O (R02722, EC 4.2.1.20). Catalysed by tryptophan synthase alpha chain: trpA (BF638R_2684); tryptophan synthase beta chain: trpB (BF638R_2678); tryptophan synthase beta chain: trpB (BF638R_1259).
  D-Glycerate <=> Hydroxypyruvate. D-Glycerate + NAD+ <=> Hydroxypyruvate + NADH + H+ (R01388, EC 1.1.1.29). Catalysed by glycerate dehydrogenase: BF638R_1916.
  2-Phospho-D-glycerate <=> 3-Phospho-D-glycerate (R01518, EC 5.4.2.11, 5.4.2.12). Catalysed by 2,3-bisphosphoglycerate-dependent phosphoglycerate mutase: gpmA (BF638R_3117); 2,3-bisphosphoglycerate-independent phosphoglycerate mutase: gpmI (BF638R_0293); 2,3-bisphosphoglycerate-independent phosphoglycerate mutase: apgM (BF638R_0606).

[Modules complete in this genome]
  Serine biosynthesis, glycerate-3P => serine (M00020)
  Glycine cleavage system (M00621)
